One subsystem of Model Exported from COBRA Toolbox (emilpaulitz/PCM), a genome-scale metabolic model of an organism or community that the file does not name: 28 reactions and 17 genes.

1. Pyr kinase, EC 2.7.1.40
   Adenosine 5-diphosphate + Phosphoenolpyruvate + H+, proton -> Adenosine 5-triphosphate + Pyruvate  (chloroplast)
   Genes: ATBur_0_1G38820 and ATBur_0_3G32200

2. ATP:pyruvate,water phosphotransferase
   H2O, water + Adenosine 5-triphosphate + Pyruvate -> Adenosine 5-monophosphate + Orthophosphate + Phosphoenolpyruvate + 2 H+, proton  (chloroplast)
   Note: Evidence and GPR from Uniprot or BRENDA

3. Pyr kinase, EC 2.7.1.40
   Adenosine 5-diphosphate + Phosphoenolpyruvate + H+, proton -> Adenosine 5-triphosphate + Pyruvate  (chloroplast)
   Genes: ATBur_0_3G32200 and ATBur_0_5G51800

4. ATP:D-fructose-6-phosphate 1-phosphotransferase, EC 2.7.1.11
   Adenosine 5-triphosphate + H+, proton + D-Fructose 6-phosphate -> Adenosine 5-diphosphate + Fructose 1,6-bisphosphate  (chloroplast)
   Genes: ATBur_0_2G22030

5. ATP:3-phospho-D-glycerate 1-phosphotransferase (reversible), EC 2.7.2.3
   Adenosine 5-diphosphate + 3-Phospho-D-glyceroyl phosphate -> Adenosine 5-triphosphate + 3-Phosphoglycerate  (chloroplast)
   Genes: ATBur_0_1G51190

6. ATP:D-fructose-6-phosphate 1-phosphotransferase, EC 2.7.1.11
   Adenosine 5-triphosphate + H+, proton + D-Fructose 6-phosphate -> Adenosine 5-diphosphate + Fructose 1,6-bisphosphate  (chloroplast)
   Genes: ATBur_0_5G60320

7. ATP:3-phospho-D-glycerate 1-phosphotransferase (reversible), EC 2.7.2.3
   Adenosine 5-diphosphate + 3-Phospho-D-glyceroyl phosphate -> Adenosine 5-triphosphate + 3-Phosphoglycerate  (chloroplast)
   Genes: ATBur_0_3G21650

8. ATP:3-phospho-D-glycerate 1-phosphotransferase, EC 2.7.2.3
   Adenosine 5-triphosphate + 3-Phosphoglycerate -> Adenosine 5-diphosphate + 3-Phospho-D-glyceroyl phosphate  (chloroplast)
   Genes: ATBur_0_1G51190

9. D-glyceraldehyde-3-phosphate:NAD+ oxidoreductase (phosphorylating) (reversible), EC 1.2.1.12
   Nicotinamide adenine dinucleotide - reduced + H+, proton + 3-Phospho-D-glyceroyl phosphate -> Orthophosphate + Glyceraldehyde 3-phosphate + Nicotinamide adenine dinucleotide  (chloroplast)
   Genes: ATBur_0_1G24940

10. D-glyceraldehyde-3-phosphate aldose-ketose-isomerase, EC 5.3.1.1
   Glyceraldehyde 3-phosphate -> glycerone phosphate  (chloroplast)
   Genes: ATBur_0_2G20880

11. D-glyceraldehyde-3-phosphate aldose-ketose-isomerase (reversible), EC 5.3.1.1
   glycerone phosphate -> Glyceraldehyde 3-phosphate  (chloroplast)
   Genes: ATBur_0_2G20880

12. D-glyceraldehyde-3-phosphate:NAD+ oxidoreductase (phosphorylating), EC 1.2.1.12
   Orthophosphate + Glyceraldehyde 3-phosphate + Nicotinamide adenine dinucleotide -> Nicotinamide adenine dinucleotide - reduced + H+, proton + 3-Phospho-D-glyceroyl phosphate  (chloroplast)
   Genes: ATBur_0_1G24940

13. D-glyceraldehyde-3-phosphate:NAD+ oxidoreductase (phosphorylating) (reversible), EC 1.2.1.12
   Nicotinamide adenine dinucleotide - reduced + H+, proton + 3-Phospho-D-glyceroyl phosphate -> Orthophosphate + Glyceraldehyde 3-phosphate + Nicotinamide adenine dinucleotide  (chloroplast)
   Genes: ATBur_0_1G71390

14. D-glyceraldehyde-3-phosphate:NAD+ oxidoreductase (phosphorylating), EC 1.2.1.12
   Orthophosphate + Glyceraldehyde 3-phosphate + Nicotinamide adenine dinucleotide -> Nicotinamide adenine dinucleotide - reduced + H+, proton + 3-Phospho-D-glyceroyl phosphate  (chloroplast)
   Genes: ATBur_0_1G71390

15. D-fructose-1,6-bisphosphate D-glyceraldehyde-3-phosphate-lyase (glycerone-phosphate-forming) (reversible), EC 4.1.2.13
   4 H+, proton + glycerone phosphate + Glyceraldehyde 3-phosphate -> Fructose 1,6-bisphosphate  (chloroplast)
   Genes: ATBur_0_2G10110

16. D-Fructose-1,6-bisphosphate 1-phosphohydrolase, EC 3.1.3.11
   H2O, water + Fructose 1,6-bisphosphate -> Orthophosphate + 2 H+, proton + D-Fructose 6-phosphate  (chloroplast)
   Genes: ATBur_0_3G49330

17. D-fructose-1,6-bisphosphate D-glyceraldehyde-3-phosphate-lyase (glycerone-phosphate-forming) (reversible), EC 4.1.2.13
   4 H+, proton + glycerone phosphate + Glyceraldehyde 3-phosphate -> Fructose 1,6-bisphosphate  (chloroplast)
   Genes: ATBur_0_2G21050

18. D-fructose-1,6-bisphosphate D-glyceraldehyde-3-phosphate-lyase (glycerone-phosphate-forming), EC 4.1.2.13
   Fructose 1,6-bisphosphate -> 4 H+, proton + glycerone phosphate + Glyceraldehyde 3-phosphate  (chloroplast)
   Genes: ATBur_0_2G10110

19. D-fructose-1,6-bisphosphate D-glyceraldehyde-3-phosphate-lyase (glycerone-phosphate-forming) (reversible), EC 4.1.2.13
   4 H+, proton + glycerone phosphate + Glyceraldehyde 3-phosphate -> Fructose 1,6-bisphosphate  (chloroplast)
   Genes: ATBur_0_4G46120

20. D-fructose-1,6-bisphosphate D-glyceraldehyde-3-phosphate-lyase (glycerone-phosphate-forming), EC 4.1.2.13
   Fructose 1,6-bisphosphate -> 4 H+, proton + glycerone phosphate + Glyceraldehyde 3-phosphate  (chloroplast)
   Genes: ATBur_0_2G21050

21. D-fructose-1,6-bisphosphate D-glyceraldehyde-3-phosphate-lyase (glycerone-phosphate-forming), EC 4.1.2.13
   Fructose 1,6-bisphosphate -> 4 H+, proton + glycerone phosphate + Glyceraldehyde 3-phosphate  (chloroplast)
   Genes: ATBur_0_4G46120

22. ATP:3-phospho-D-glycerate 1-phosphotransferase, EC 2.7.2.3
   Adenosine 5-triphosphate + 3-Phosphoglycerate -> Adenosine 5-diphosphate + 3-Phospho-D-glyceroyl phosphate  (chloroplast)
   Genes: ATBur_0_3G21650

23. D-phosphoglycerate 2,3-phosphomutase (reversible), EC 5.4.2.11
   3-Phosphoglycerate -> 2-Phosphoglycerate  (chloroplast)
   Genes: ATBur_0_1G30440

24. 2-phospho-D-glycerate hydro-lyase (phosphoenolpyruvate-forming), EC 4.2.1.11
   2-Phosphoglycerate -> H2O, water + Phosphoenolpyruvate  (chloroplast)
   Genes: ATBur_0_1G66150

25. 2-phospho-D-glycerate hydro-lyase (phosphoenolpyruvate-forming) (reversible), EC 4.2.1.11
   H2O, water + Phosphoenolpyruvate -> 2-Phosphoglycerate  (chloroplast)
   Genes: ATBur_0_1G66150

26. D-phosphoglycerate 2,3-phosphomutase, EC 5.4.2.11
   2-Phosphoglycerate -> 3-Phosphoglycerate  (chloroplast)
   Genes: ATBur_0_1G30440

27. D-phosphoglycerate 2,3-phosphomutase (reversible), EC 5.4.2.11
   3-Phosphoglycerate -> 2-Phosphoglycerate  (chloroplast)
   Genes: ATBur_0_1G69980

28. D-phosphoglycerate 2,3-phosphomutase, EC 5.4.2.11
   2-Phosphoglycerate -> 3-Phosphoglycerate  (chloroplast)
   Genes: ATBur_0_1G69980

Genes: ATBur_0_1G38820, ATBur_0_3G32200, ATBur_0_5G51800, ATBur_0_1G66150, ATBur_0_2G22030, ATBur_0_5G60320, ATBur_0_3G49330, ATBur_0_2G20880, ATBur_0_1G24940, ATBur_0_1G71390, ATBur_0_2G10110, ATBur_0_2G21050, ATBur_0_4G46120, ATBur_0_1G51190, ATBur_0_3G21650, ATBur_0_1G30440, ATBur_0_1G69980

Subsystem: MetaCyc:glycolysis II (from fructose 6-phosphate)